One subsystem of 1249651.3 (emmamglass/Bacterial_Pathogens_GENRE_Database), a genome-scale metabolic model of Ehrlichia chaffeensis str. Heartland: 8 reactions and 9 genes.
The model file names no subsystems; reactions are grouped by the subsystem or pathway that their identifiers have in BiGG, VMH, KEGG or MetaCyc, so a group may be only a fragment of its pathway.
Identifiers like ech:ECH_0058 are KEGG genes, often of other species, which seem to stand in for this genome's matching genes.

1. Succinyl-Coa:2,3,4,5-Tetrahydropyridine-2,6-Dicarboxylate N-Succinyltransferase, EC 2.3.1.117
   tetrahydrodipicolinate + H2O + Succinyl-CoA <-> N-Succinyl-L-2-amino-6-oxopimelate + CoA  (cytosol)
   Genes: ech:ECH_0058

2. N-Succinyl-L-2,6-Diaminoheptanedioate:2-Oxoglutarate Amino-Transferase, EC 2.6.1.17
   2-Oxoglutarate + N-Succinyl-L-2,6-diaminopimelate <-> L-Glutamate + N-Succinyl-L-2-amino-6-oxopimelate  (cytosol)
   Genes: ech:ECH_0886

3. (S)-2,3,4,5-tetrahydropyridine-2,6-dicarboxylate:NAD(P)+ oxidoreductase, EC 1.3.1.26
   NAD + tetrahydrodipicolinate <-> Dihydrodipicolinate + NADH + H+  (cytosol)
   Genes: ech:ECH_0443

4. (S)-2,3,4,5-tetrahydropyridine-2,6-dicarboxylate:NAD(P)+ oxidoreductase, EC 1.3.1.26
   NADP + tetrahydrodipicolinate <-> NADPH + H+ + Dihydrodipicolinate  (cytosol)
   Genes: ech:ECH_0443

5. UDP-N-acetylmuramoyl-L-alanyl-D-glutamyl-meso-2,6-diaminopimeloyl-D-alanyl-D-alanine synthetase, EC 6.3.2.10, 6.3.2.15
   Ala-Ala + UDP-N-acetylmuramoyl-L-alanyl-D-gamma-glutamyl-meso-2-6-diaminopimelate + ATP <-> UDP-N-acetylmuramoyl-L-alanyl-D-glutamyl-6-carboxy-L-lysyl-D-alanyl- D-alanine + ADP + Phosphate + H+  (cytosol)
   Genes: hmo:HM1_1592 or net:Neut_0908 or halk:CUU95_12670

6. N-Succinyl-LL-2,6-diaminoheptanedioate amidohydrolase, EC 3.5.1.18
   N-Succinyl-L-2,6-diaminopimelate + H2O <-> Succinate + LL-2,6-Diaminopimelate  (cytosol)
   Genes: echa:ECHHL_0928

7. DAPE, EC 5.1.1.7
   LL-2,6-Diaminopimelate <-> meso-2,6-Diaminopimelate  (cytosol)
   Genes: echj:ECHJAX_1028

8. DAP-decarboxylase, EC 4.1.1.20
   H+ + meso-2,6-Diaminopimelate -> CO2 + L-Lysine  (cytosol)
   Genes: ech:ECH_0485

Subsystem: Lysine biosynthesis